tRNA charging in an organism or community that the file does not name
Subsystem of GCA_900637515.1 (dienerlab/2026_strain_course), a genome-scale metabolic model of an organism or community that the file does not name. It holds 21 reactions and 21 genes.

1. L-Tyrosine:tRNA(Tyr) ligase (AMP-forming) (rxn06280_c0), EC 6.1.1.1
   ATP + L-Tyrosine + tRNA(Tyr) ⇌ PPi + H+ + AMP + L-Tyrosyl-tRNA(Tyr)  (cytosol)
   Genes: LR134375_1_798

2. L-Alanine:tRNA(Ala) ligase (AMP-forming) (rxn06300_c0), EC 6.1.1.7
   ATP + L-Alanine + tRNA(Ala) ⇌ PPi + H+ + AMP + L-Alanyl-tRNA  (cytosol)
   Genes: LR134375_1_667

3. L-Arginine:tRNA(Arg) ligase (AMP-forming) (rxn06432_c0), EC 6.1.1.19
   ATP + L-Arginine + tRNA(Arg) ⇌ PPi + H+ + AMP + L-Arginyl-tRNA  (cytosol)
   Genes: LR134375_1_1648

4. L-Aspartate:tRNAAsn ligase (AMP-forming) (rxn06433_c0), EC 6.1.1.23
   ATP + L-Aspartate + tRNA(Asn) → PPi + H+ + AMP + Asp-tRNA(Asn)  (cytosol)
   Genes: LR134375_1_641

5. L-Asparagine:tRNA(Asn) ligase (AMP-forming) (rxn06434_c0), EC 6.1.1.22
   ATP + L-Asparagine + tRNA(Asn) ⇌ PPi + H+ + AMP + Asn-tRNA(Asn)  (cytosol)

6. L-Cysteine:tRNA(Cys) ligase (AMP-forming) (rxn06435_c0), EC 6.1.1.16
   ATP + L-Cysteine + tRNA(Cys) ⇌ PPi + H+ + AMP + L-Cysteinyl-tRNA(Cys)  (cytosol)
   Genes: LR134375_1_846

7. L-Glutamine:tRNA(Gln) ligase (AMP-forming) (rxn06437_c0), EC 6.1.1.18
   ATP + L-Glutamine + tRNA(Gln) ⇌ PPi + H+ + AMP + Gln-tRNA(Gln)  (cytosol)
   Genes: LR134375_1_570

8. Glycine:tRNA(Gly) ligase (AMP-forming) (rxn06438_c0), EC 6.1.1.14
   ATP + Glycine + tRNA(Gly) → PPi + H+ + AMP + Glycyl-tRNA(Gly)  (cytosol)
   Genes: LR134375_1_930 and LR134375_1_931

9. L-Histidine:tRNA(His) ligase (AMP-forming) (rxn06439_c0), EC 6.1.1.21
   ATP + L-Histidine + tRNA(His) ⇌ PPi + H+ + AMP + L-Histidyl-tRNA(His)  (cytosol)
   Genes: LR134375_1_640

10. L-Isoleucine:tRNA(Ile) ligase (AMP-forming) (rxn06440_c0), EC 6.1.1.5
   ATP + L-Isoleucine + tRNA(Ile) → PPi + H+ + AMP + L-Isoleucyl-tRNA(Ile)  (cytosol)
   Genes: LR134375_1_163 or LR134375_1_595 or LR134375_1_943

11. L-Leucine:tRNA(Leu) ligase (AMP-forming) (rxn06441_c0), EC 6.1.1.4
   ATP + L-Leucine + tRNA(Leu) ⇌ PPi + H+ + AMP + L-Leucyl-tRNA  (cytosol)
   Genes: LR134375_1_595 or LR134375_1_943

12. L-Methionine:tRNAMet ligase (AMP-forming) (rxn06443_c0), EC 6.1.1.10
   ATP + L-Methionine + tRNA(Met) ⇌ PPi + H+ + AMP + L-Methionyl-tRNA  (cytosol)
   Genes: LR134375_1_1276

13. L-Phenylalanine:tRNA(Ala) ligase (AMP-forming) (rxn06444_c0), EC 6.1.1.20
   ATP + L-Phenylalanine + tRNA(Phe) ⇌ PPi + H+ + AMP + L-Phenylalanyl-tRNA(Phe)  (cytosol)
   Genes: LR134375_1_793 and LR134375_1_794

14. L-Proline:tRNA(Pro) ligase (AMP-forming) (rxn06445_c0), EC 6.1.1.15
   ATP + L-Proline + tRNA(Pro) ⇌ PPi + 2 H+ + AMP + L-Prolyl-tRNA(Pro)  (cytosol)
   Genes: LR134375_1_1039

15. L-Serine:tRNA(Ser) ligase (AMP-forming) (rxn06446_c0), EC 6.1.1.11
   ATP + L-Serine + tRNA(Ser) ⇌ PPi + 2 H+ + AMP + L-Seryl-tRNA(Ser)  (cytosol)
   Genes: LR134375_1_1375

16. L-Threonine:tRNA(Thr) ligase (AMP-forming) (rxn06447_c0), EC 6.1.1.3
   ATP + L-Threonine + tRNA(Thr) ⇌ PPi + 2 H+ + AMP + L-Threonyl-tRNA(Thr)  (cytosol)
   Genes: LR134375_1_676

17. L-Tryptophan -tRNA(Trp) ligase (AMP-forming) (rxn06448_c0), EC 6.1.1.2
   ATP + L-Tryptophan + tRNA(Trp) → PPi + H+ + AMP + L-Tryptophanyl-tRNA(Trp)  (cytosol)
   Genes: LR134375_1_278

18. L-Valine:tRNAVal ligase (AMP-forming) (rxn06449_c0), EC 6.1.1.9
   ATP + L-Valine + tRNA(Val) ⇌ PPi + H+ + AMP + L-Valyl-tRNA(Val)  (cytosol)
   Genes: LR134375_1_163 or LR134375_1_595 or LR134375_1_943

19. L-Aspartate:tRNA(Asp) ligase (AMP-forming) (rxn06936_c0), EC 6.1.1.23
   ATP + L-Aspartate + tRNA(Asp) ⇌ PPi + H+ + AMP + L-Aspartyl-tRNA(Asp)  (cytosol)
   Genes: LR134375_1_641

20. L-Glutamate:tRNA(Glu) ligase (AMP-forming) (rxn06937_c0), EC 6.1.1.17
   ATP + L-Glutamate + tRNA-Glu → PPi + H+ + AMP + L-Glutamyl-tRNA-Glu  (cytosol)
   Genes: LR134375_1_844

21. Lysyl-tRNA synthetase (rxn08857_c0), EC 6.1.1.6
   ATP + L-Lysine + tRNA(Lys) ⇌ PPi + H+ + AMP + L-Lysine-tRNA (Lys)  (cytosol)
   Genes: LR134375_1_1379

Genes: LR134375_1_798, LR134375_1_667, LR134375_1_1648, LR134375_1_641, LR134375_1_846, LR134375_1_570, LR134375_1_930, LR134375_1_931, LR134375_1_640, LR134375_1_163, LR134375_1_595, LR134375_1_943, LR134375_1_1276, LR134375_1_793, LR134375_1_794, LR134375_1_1039, LR134375_1_1375, LR134375_1_676, LR134375_1_278, LR134375_1_844, LR134375_1_1379